2'-deoxy-alpha-D-ribose 1-phosphate degradation in an organism or community that the file does not name
Subsystem of Scybalousia_sp900543675_corn_gapFilled_adapted (ParkinsonLab/Chicken_microbiome), a genome-scale metabolic model of an organism or community that the file does not name. It holds 3 reactions and 2 genes.
The model file names no subsystems; reactions are grouped by the subsystem or pathway that their identifiers have in BiGG, VMH, KEGG or MetaCyc, so a group may be only a fragment of its pathway.

1. D-Ribose 1,5-phosphomutase (rxn00778_c0), EC 5.4.2.7, 2.7.5.6
   Ribose 1-phosphate ⇌ ribose-5-phosphate  (cytosol)
   Genes: k141_424_2104_773 or k141_762_9758_8586

2. 2-Deoxy-D-ribose 1-phosphate 1,5-phosphomutase (rxn01986_c0), EC 5.4.2.7, 2.7.5.6
   deoxyribose-1-phosphate ⇌ deoxyribose-5-phosphate  (cytosol)
   Genes: k141_762_9758_8586

3. D-Ribose 1,5-phosphomutase (rxn15115_c0), EC 5.4.2.7, 2.7.5.6
   Ribose 1-phosphate ⇌ alpha-D-Ribose 5-phosphate  (cytosol)
   Genes: k141_424_2104_773 or k141_762_9758_8586